OptFlux repository model iAF1260: Reactions with no subsystem
Organism: Escherichia coli str. K-12 substr. MG1655
1 reaction.

1. E coli biomass objective function iAF1260 core with 5981 GAM estimate
   0.000223 10 Formyltetrahydrofolate [cytosol] + 0.000223 2 Octaprenyl 6 hydroxyphenol [cytosol] + 0.5137 L Alanine [cytosol] + 0.000223 S Adenosyl L methionine [cytosol] + 0.2958 L Arginine [cytosol] + 0.2411 L Asparagine [cytosol] + 0.2411 L Aspartate [cytosol] + 59.984 ATP [cytosol] + 0.004737 Calcium [cytosol] + 0.004737 Chloride [cytosol] + 0.000576 CoA [cytosol] + 0.003158 Co2 [cytosol] + 0.1335 CTP [cytosol] + 0.003158 Cu2 [cytosol] + 0.09158 L Cysteine [cytosol] + 0.02617 dATP [cytosol] + 0.02702 dCTP [cytosol] + 0.02702 dGTP [cytosol] + 0.02617 dTTP [cytosol] + 0.000223 FAD [cytosol] + 0.007106 Fe2 [cytosol] + 0.007106 Fe3 [cytosol] + 0.2632 L Glutamine [cytosol] + 0.2632 L Glutamate [cytosol] + 0.6126 Glycine [cytosol] + 0.2151 GTP [cytosol] + 54.462 H2O [cytosol] + 0.09474 L Histidine [cytosol] + 0.2905 L Isoleucine [cytosol] + 0.1776 potassium [cytosol] + 0.4505 L Leucine [cytosol] + 0.3432 L Lysine [cytosol] + 0.1537 L Methionine [cytosol] + 0.007895 magnesium [cytosol] + 0.000223 5 10 Methylenetetrahydrofolate [cytosol] + 0.003158 Mn2 [cytosol] + 0.003158 Molybdate [cytosol] + 0.001831 NAD+ [cytosol] + 0.000447 NADP+ [cytosol] + 0.011843 Ammonium [cytosol] + 0.02233 phosphatidylethanolamine dihexadecanoyl n C160 [cytosol] + 0.02632 phosphatidylethanolamine dihexadec 9enoyl n C161 [cytosol] + 0.1759 L Phenylalanine [cytosol] + 0.000223 Protoheme [cytosol] + 0.2211 L Proline [cytosol] + 0.000223 Pyridoxal 5 phosphate [cytosol] + 0.000223 Riboflavin [cytosol] + 0.2158 L Serine [cytosol] + 0.000223 Siroheme [cytosol] + 0.003948 Sulfate [cytosol] + 0.000223 5 6 7 8 Tetrahydrofolate [cytosol] + 0.000223 Thiamine diphosphate [cytosol] + 0.2537 L Threonine [cytosol] + 0.05684 L Tryptophan [cytosol] + 0.1379 L Tyrosine [cytosol] + 5.5e-05 Undecaprenyl diphosphate [cytosol] + 0.1441 UTP [cytosol] + 0.4232 L Valine [cytosol] + 0.003158 Zinc [cytosol] + 0.01945 KDO 2 lipid IV A [extra_organism] + 0.01389 two disacharide linked murein units pentapeptide crosslinked tetrapeptide A2pm D ala middle of chain [periplasm] + 0.04148 phosphatidylethanolamine dihexadecanoyl n C160 [periplasm] + 0.04889 phosphatidylethanolamine dihexadec 9enoyl n C161 [periplasm] => 59.81 ADP [cytosol] + 59.81 H [cytosol] + 59.806 Phosphate [cytosol] + 0.7739 Diphosphate [cytosol]